Amino Acid Metabolism in an organism or community that the file does not name
Subsystem of SRR9206106.asm1 (Gibbons-Lab/2021_microbiome_course_data), a genome-scale metabolic model of an organism or community that the file does not name. It holds 32 reactions and 23 genes.
The model file names no subsystems; reactions are grouped by the subsystem or pathway that their identifiers have in BiGG, VMH, KEGG or MetaCyc, so a group may be only a fragment of its pathway.

1. 2-Acetolactate methylmutase (2ACLMM)
   (S)-2-Acetolactate -> 2-Oxo-3-hydroxyisovalerate  (cytosol)
   Genes: k141_85_100

2. (R)-2,3-Dihydroxy-3-methylbutanoate:NADP+ oxidoreductase (KARA4)
   (R)-2,3-Dihydroxy-3-methylbutanoate + NADP+ <-> 2-Oxo-3-hydroxyisovalerate + H+ + NADPH  (cytosol)
   Genes: k141_85_100

3. 2 methylbutanal dehydrogenase acid forming (2MBALDH)
   2 methylbutyraldehyde + H2O + NAD+ <-> 2 methyl butanoic acid + 2 H+ + NADH  (cytosol)

4. Acetolactate synthase (ACLS_b), EC 2.2.1.6
   (S)-2-Acetolactate + Thiamine diphosphate <-> Hydroxy ethyl Thiamin diphosphate + Pyruvate  (cytosol)
   Genes: k141_85_96

5. O3-Acetyl-L-serine acetate-lyase (adding hydrogen sulfide) (ACSERHS)
   O-Acetyl-L-serine + Reduced thioredoxin + Thiosulfate -> Acetate + L-Cysteine + Sulfite + Oxidized thioredoxin + H+  (cytosol)
   Genes: k141_44_39

6. Aspartate transaminase (ASPTA4)
   2-Oxoglutarate + L-Cysteine -> L-Glutamate + Mercaptopyruvate  (cytosol)
   Genes: k141_27_44

7. L-alanine dehydrogenase (ALAD_L), EC 1.4.1.1
   L-Alanine + H2O + NAD+ -> H+ + NADH + Ammonium + Pyruvate  (cytosol)
   Genes: k141_92_194
   Rhea 18405, 18406; KEGG R00396; MetaNetX MNXR95687

8. Aspartate-semialdehyde dehydrogenase (ASAD_1)
   4-Phospho-L-aspartate + NADPH + H+ <-> L-Aspartate 4-semialdehyde + NADP+ + Phosphate  (cytosol)
   Genes: k141_28_179

9. Carboxyspermidine dehydrogenase (CSPMDDH), EC 1.5.1.43
   L-Aspartate 4-semialdehyde + H+ + NADPH + Putrescine -> Carboxyspermidine + H2O + NADP+  (cytosol)
   Genes: k141_92_22
   Rhea 34111, 34112; KEGG R09079; MetaNetX MNXR96936

10. Carboxynorspermidine decarboxylase (CSPMDDC), EC 4.1.1.96
   Carboxyspermidine + H+ -> CO2 + Spermidine  (cytosol)
   Genes: k141_10_1
   Rhea 34095, 34096; KEGG R09081; MetaNetX MNXR96935

11. Carbamoyl-phosphate synthase (glutamine-hydrolysing) (CBPS_1)
   2 ATP + L-Glutamine + H2O + Bicarbonate -> 2 ADP + Carbamoyl phosphate + L-Glutamate + 2 H+ + Phosphate  (cytosol)
   Genes: k141_10_90 and k141_10_91

12. Cystathionine gamma-lyase (CYSGL)
   O-Acetyl-L-serine + L-Homocysteine -> Acetate + L-Cystathionine + H+  (cytosol)
   Genes: k141_92_120

13. 3-deoxy-D-arabino-heptulosonate 7-phosphate synthetase (DDPA_1)
   D-Erythrose 4-phosphate + H2O + Phosphoenolpyruvate -> 2-Dehydro-3-deoxy-D-arabino-heptonate 7-phosphate + Phosphate  (cytosol)
   Genes: k141_72_17

14. Homocitrate synthase (HCITS)
   Acetyl-CoA + 2-Oxoglutarate + H2O + 2 H+ -> CoA + 2 Hydroxybutane 1 2 4 tricarboxylate C7H7O7  (cytosol)
   Genes: k141_9_90 or k141_9_94
   MetaNetX MNXR100572

15. 3-isopropylmalate dehydrogenase (IPMD_1)
   3-Carboxy-2-hydroxy-4-methylpentanoate + NAD+ -> (2S)-2-isopropyl-3-oxosuccinate + H+ + NADH  (cytosol)
   Genes: k141_9_89

16. (2S)-2-isopropyl-3-oxosuccinate decarboxylation (spontaneous) (IPMD2)
   (2S)-2-isopropyl-3-oxosuccinate + H+ -> 4-Methyl-2-oxopentanoate + CO2  (cytosol)

17. L-Aspartate 2-oxoglutarate aminotransferase (LASP2OA)
   L-Arogenate + Oxaloacetate <-> L-Aspartate + Prephenate + H+  (cytosol)
   Genes: k141_97_69

18. Argininosuccinate synthase, reversible (ARGSS2)
   L-Aspartate + ATP + L-Citrulline -> AMP + N(omega)-(L-Arginino)succinate + Diphosphate + H+  (cytosol)
   Genes: k141_27_100

19. LL-diaminopimelate aminotransferase (LDAPAT), EC 2.6.1.83
   LL-2,6-Diaminoheptanedioate + 2-Oxoglutarate -> L-Glutamate + H2O + H+ + 2,3,4,5-Tetrahydrodipicolinate  (cytosol)
   Genes: k141_10_101
   Rhea 23988, 23989; KEGG R07613; MetaNetX MNXR97144

20. L-Histidinol NAD oxidoreductase (LHISO)
   L-Histidinol + NAD+ -> H+ + L-Histidinal + NADH  (cytosol)
   Genes: k141_105_152

21. L-Histidinal NAD oxidoreductase (LHIST)
   H2O + L-Histidinal + NAD+ -> 2 H+ + L-Histidine + NADH  (cytosol)
   Genes: k141_105_152

22. 5-methyltetrahydropteroyltriglutamate methyltransferase (MHPGLUT2)
   S-Adenosyl-L-homocysteine + H+ + 5 Methyltetrahydropteroyltri L glutamate C25H36N8O12 <-> S-Adenosyl-L-methionine + Tetrahydropteroyltri L glutamate C24H34N8O12  (cytosol)

23. Phosphoribosyl-ATP pyrophosphatase (PRATPP_1)
   H2O + 1-(5-Phosphoribosyl)-ATP -> Diphosphate + 1-(5-Phosphoribosyl)-AMP + H+  (cytosol)
   Genes: k141_79_123

24. 2 oxobutanoyl coa phosphotransacetylation (PTAILE)
   2-Methylbutanoyl-CoA + Phosphate -> 2 methylbutanoyl p + CoA  (cytosol)
   Genes: k141_27_156

25. 2 methylbutanoyl p acyl kinase (ACKILE)
   2 methylbutanoyl p + ADP -> 2 methyl butanoic acid + ATP  (cytosol)
   Genes: k141_27_155

26. Isovaleryl coa phosphotransacetylation (PTALEU)
   Isovaleryl-CoA + Phosphate -> CoA + Isovaleryl phosphate  (cytosol)
   Genes: k141_27_156

27. Isovaleryl p acyl kinase (ACKLEU)
   ADP + Isovaleryl phosphate -> 3 methylbutanoic acid + ATP  (cytosol)
   Genes: k141_27_155

28. Isobutyryl phosphotransacetylase (PTAVAL)
   Isobutyryl-CoA + Phosphate -> CoA + Isobutyryl phosphate  (cytosol)
   Genes: k141_27_156

29. Isobutyryl p acyl kinase (ACKVAL)
   ADP + Isobutyryl phosphate -> 2 methylpropanoic acid + ATP  (cytosol)
   Genes: k141_27_155

30. 2 methylpropanoic acid transport H symport (2MPAt6)
   2 methylpropanoic acid [cytosol] + H+ [cytosol] <-> 2 methylpropanoic acid [extracellular space] + H+ [extracellular space]

31. Shikimate kinase (SHKK_1)
   ATP + Shikimate -> ADP + Shikimate 5-phosphate + H+  (cytosol)
   Genes: k141_28_1

32. 3-phosphoshikimate 1-carboxyvinyltransferase (PSCVT_1)
   Phosphoenolpyruvate + Shikimate 5-phosphate <-> 5-O-(1-Carboxyvinyl)-3-phosphoshikimate + Phosphate  (cytosol)

Genes: k141_85_100, k141_27_155, k141_85_96, k141_44_39, k141_92_194, k141_27_100, k141_28_179, k141_27_44, k141_10_90, k141_10_91, k141_10_1, k141_92_22, k141_92_120, k141_72_17, k141_9_90, k141_9_94, k141_9_89, k141_97_69, k141_10_101, k141_105_152, k141_79_123, k141_27_156, k141_28_1